Cardiolipin Biosynthesis CL(8:0/22:0/22:0/i-24:0) (SMP0253235)

Organism: Homo sapiens
Category: Metabolite Pathway / Metabolic

Summary:
Cardiolipin (CL) is an important component of the inner mitochondrial membrane where it constitutes about 20% of the total lipid composition. It is essential for the optimal function of numerous enzymes that are involved in mitochondrial energy metabolism (Wikipedia). Cardiolipin biosynthesis occurs mainly in the mitochondria, but there also exists an alternative synthesis route for CDP-diacylglycerol that takes place in the endoplasmic reticulum. This second route may supplement this pathway. All membrane-localized enzymes are coloured dark green in the image. First, dihydroxyacetone phosphate (or glycerone phosphate) from glycolysis is used by the cytosolic enzyme glycerol-3-phosphate dehydrogenase [NAD(+)] to synthesize sn-glycerol 3-phosphate. Second, the mitochondrial outer membrane enzyme glycerol-3-phosphate acyltransferase esterifies an acyl-group to the sn-1 position of sn-glycerol 3-phosphate to form 1-acyl-sn-glycerol 3-phosphate (lysophosphatidic acid or LPA). Third, the enzyme 1-acyl-sn-glycerol-3-phosphate acyltransferase converts LPA into phosphatidic acid (PA or 1,2-diacyl-sn-glycerol 3-phosphate) by esterifying an acyl-group to the sn-2 position of the glycerol backbone. PA is then transferred to the inner mitochondrial membrane to continue cardiolipin synthesis. Fourth, magnesium-dependent phosphatidate cytidylyltransferase catalyzes the conversion of PA into CDP-diacylglycerol. Fifth, CDP-diacylglycerol--glycerol-3-phosphate 3-phosphatidyltransferase synthesizes phosphatidylglycerophosphate (PGP). Sixth, phosphatidylglycerophosphatase and protein-tyrosine phosphatase dephosphorylates PGP to form phosphatidylglycerol (PG). Last, cardiolipin synthase catalyzes the synthesis of cardiolipin by transferring a phosphatidyl group from a second CDP-diacylglycerol to PG. It requires a divalent metal cation cofactor.

Reactions among these elements:
1. Dihydroxyacetone phosphate + NADH => Glycerol 3-phosphate + NAD; catalyst: Glycerol-3-phosphate dehydrogenase [NAD(+)], cytoplasmic (GPD1)
2. Octanoyl-CoA + Glycerol 3-phosphate => Coenzyme A + LysoPA(8:0/0:0); catalyst: Glycerol-3-phosphate acyltransferase (GPAM)

Proteins:
Glycerol-3-phosphate dehydrogenase [NAD(+)], cytoplasmic (GPD1, P21695); 1-Acyl-sn-glycerol-3-phosphate acyltransferase epsilon (AGPAT5, Q9NUQ2); Phosphatidate cytidylyltransferase 2 (CDS2, O95674); CDP-diacylglycerol--glycerol-3-phosphate 3-phosphatidyltransferase, mitochondrial (PGS1, Q32NB8); Phosphatidylglycerophosphatase and protein-tyrosine phosphatase 1 (PTPMT1, Q8WUK0); Cardiolipin synthase (CRLS1, Q9UJA2); Glycerol-3-phosphate acyltransferase

Genes in the diagram:
GPAM

Metabolites:
Coenzyme A; Cytidine monophosphate; Cytidine triphosphate; Dihydroxyacetone phosphate; Docosanoyl-CoA; Glycerol 3-phosphate; Hydrogen Ion; LysoPA(8:0/0:0); NAD; NADH; Octanoyl-CoA; PA(8:0/22:0); PG(16:0/16:0); Phosphate; Pyrophosphate; Water

References:
PMID 16678169, PMID 21173190, PMID 22409430, PMID 18238778, PMID 24549054, PMID 7772607, PMID 14702039, PMID 17974005